One subsystem of EMBL GEMs Bacillus thuringiensis YBT 1518, a genome-scale metabolic model of Bacillus thuringiensis YBT 1518: 12 reactions and 8 genes.
The model file names no subsystems; reactions are grouped by the subsystem or pathway that their identifiers have in BiGG, VMH, KEGG or MetaCyc, so a group may be only a fragment of its pathway.

1. Murein D,D-carboxypeptidase (murein5p3p) (periplasm), EC 3.4.16.4
   H2O + Two linked disacharide pentapeptide and tripeptide murein units (uncrosslinked, middle of chain) → D-Alanine + Two linked disacharide tetrapeptide and tripeptide murein units (uncrosslinked, middle of chain)  (periplasm)
   Genes: WP_023520806.1 or WP_023523588.1

2. Murein L,D-carboxypeptidase (murein4p3p) (periplasm), EC 3.4.17.13
   H2O + Two linked disacharide tetrapeptide and tripeptide murein units (uncrosslinked, middle of chain) → D-Alanine + Two linked disacharide tripeptide murein units (uncrosslinked, middle of chain)  (periplasm)

3. Murein polymerizing transglycosylase
   2 Undecaprenyl-diphospho-N-acetylmuramoyl-(N-acetylglucosamine)-L-ala-D-glu-meso-2,6-diaminopimeloyl-D-ala-D-ala [cytosol] → 2 H+ [cytosol] + 2 Undecaprenyl diphosphate [cytosol] + Two linked disacharide pentapeptide murein units (uncrosslinked, middle of chain) [periplasm]
   Genes: WP_000664716.1 or WP_023521490.1 or WP_023522865.1 or WP_023523587.1

4. Murein crosslinking transpeptidase 1A:(A2pm->D-ala) (periplasm)
   Two linked disacharide pentapeptide murein units (uncrosslinked, middle of chain) → D-Alanine + Two disacharide linked murein units, pentapeptide crosslinked tetrapeptide (A2pm->D-ala) (middle of chain)  (periplasm)
   Genes: WP_000664716.1 or WP_023521490.1 or WP_023521828.1 or WP_023522001.1

5. Murein D,D-carboxypeptidase (murein5px4p) (periplasm), EC 3.4.16.4
   H2O + Two disacharide linked murein units, pentapeptide crosslinked tetrapeptide (A2pm->D-ala) (middle of chain) → D-Alanine + Two disacharide linked murein units, tetrapeptide corsslinked tetrapeptide (A2pm->D-ala) (middle of chain)  (periplasm)
   Genes: WP_023520806.1 or WP_023523588.1

6. Murein crosslinking transpeptidase 1B:(A2pm->A2pm) (periplasm)
   Two linked disacharide pentapeptide murein units (uncrosslinked, middle of chain) → D-Alanyl-D-alanine + Two disacharide linked murein units, pentapeptide corsslinked tripeptide (A2pm->A2pm) (middle of chain)  (periplasm)
   Genes: WP_000664716.1 or WP_023521490.1 or WP_023521828.1

7. Murein D,D-carboxypeptidase (murein5p5p) (periplasm), EC 3.4.16.4
   H2O + Two linked disacharide pentapeptide murein units (uncrosslinked, middle of chain) → D-Alanine + Two linked disacharide pentapeptide and tetrapeptide murein units (uncrosslinked, middle of chain)  (periplasm)
   Genes: WP_023520806.1 or WP_023523588.1

8. Murein D,D-carboxypeptidase (murein5p4p) (periplasm), EC 3.4.16.4
   H2O + Two linked disacharide pentapeptide and tetrapeptide murein units (uncrosslinked, middle of chain) → D-Alanine + Two linked disacharide tetrapeptide murein units (uncrosslinked, middle of chain)  (periplasm)
   Genes: WP_023520806.1 or WP_023523588.1

9. Murein L,D-carboxypeptidase (murein4p4p) (periplasm), EC 3.4.17.13
   H2O + Two linked disacharide tetrapeptide murein units (uncrosslinked, middle of chain) → D-Alanine + Two linked disacharide tetrapeptide and tripeptide murein units (uncrosslinked, middle of chain)  (periplasm)

10. Murein polymerizing transglycosylase 2 (three linked units)
   Undecaprenyl-diphospho-N-acetylmuramoyl-(N-acetylglucosamine)-L-ala-D-glu-meso-2,6-diaminopimeloyl-D-ala-D-ala [cytosol] + Two linked disacharide pentapeptide murein units (uncrosslinked, middle of chain) [periplasm] → H+ [cytosol] + Undecaprenyl diphosphate [cytosol] + Three linked disacharide pentapeptide murein units (uncrosslinked, middle of chain) [periplasm]
   Genes: WP_000664716.1 or WP_023521490.1

11. Murein crosslinking transpeptidase 1A:(A2pm->D-ala) (periplasm)
   Three linked disacharide pentapeptide murein units (uncrosslinked, middle of chain) → 2 D-Alanine + Three disacharide linked murein units (pentapeptide crosslinked tetrapeptide (A2pm->D-ala) tetrapeptide corsslinked tetrapeptide (A2pm->D-ala)) (middle of chain)  (periplasm)
   Genes: WP_000664716.1 or WP_023521490.1 or WP_023521828.1 or WP_023522001.1

12. Murein D,D-carboxypeptidase (murein5px4px4p) (periplasm), EC 3.4.16.4
   H2O + Three disacharide linked murein units (pentapeptide crosslinked tetrapeptide (A2pm->D-ala) tetrapeptide corsslinked tetrapeptide (A2pm->D-ala)) (middle of chain) → D-Alanine + Three disacharide linked murein units (tetrapeptide crosslinked tetrapeptide (A2pm->D-ala) & tetrapeptide corsslinked tetrapeptide (A2pm->D-ala)) (middle of chain)  (periplasm)
   Genes: WP_023520806.1 or WP_023523588.1

Genes: WP_000664716.1, WP_023521490.1, WP_023521828.1, WP_023522001.1, WP_023520806.1, WP_023523588.1, WP_023522865.1, WP_023523587.1

Subsystem: Murein Biosynthesis